Tyrosine metabolism in Bacillus subtilis subsp. subtilis 6051-HGW
Subsystem of Path2Models BMID000000142249, a genome-scale metabolic model of Bacillus subtilis subsp. subtilis 6051-HGW. It holds 15 reactions and 7 genes.
The model assigns no subsystems; reactions are grouped by the KEGG pathway of their KEGG reaction, so a group may be only a fragment of its pathway. Arrows are two-way because the pipeline did not curate directions.

- 2 H(+) + succinate(2-) + NADPH <=> 4-oxobutanoate + H2O + NADP(+) in the intracellular. Succinate-semialdehyde:NADP+ oxidoreductase (EC 1.2.1.16, 1.2.1.79), encoded by BSU6051_03910.
- 2 H(+) + NADH(2-) + succinate(2-) <=> 4-oxobutanoate + H2O + NAD(+) in the intracellular. Succinate-semialdehyde:NAD+ oxidoreductase (EC 1.2.1.16, 1.2.1.24), encoded by BSU6051_03910.
- 3,4-dihydroxyphenylethyleneglycol + NAD(+) <=> H(+) + NADH(2-) + 3,4-dihydroxymandelaldehyde in the intracellular. 3,4-dihydroxyphenylethyleneglycol:NAD+ oxidoreductase (EC 1.1.1.1), encoded by BSU6051_26970.
- H(+) + H2O + dioxygen + noradrenaline <=> H(+) + NH4(+) + 3,4-dihydroxymandelaldehyde + hydrogen peroxide in the intracellular. 4-[(1R)-2-Amino-1-hydroxyethyl]-1,2-benzenediol:oxygen oxidoreductase(deaminating)(flavin-containing) (EC 1.4.3.4), encoded by BSU6051_19020.
- H2O + R-adrenaline + dioxygen <=> 3,4-dihydroxymandelaldehyde + hydrogen peroxide + methylammonium in the intracellular. 4-[(1R)-1-Hydroxy-2-(methylamino)ethyl]-1,2-benzenediol:oxygen oxidoreductase(deaminating)(flavin-containing) (EC 1.4.3.4), encoded by BSU6051_19020.
- H(+) + H2O + dioxygen + Metanephrine <=> H(+) + 3-methoxy-4-hydroxyphenylglycolaldehyde + hydrogen peroxide + methylammonium in the intracellular. L-Metanephrine:oxygen oxidoreductase (deaminating) (flavin-containing) (EC 1.4.3.4), encoded by BSU6051_19020.
- H2O + dioxygen + L-Normetanephrine <=> NH4(+) + 3-methoxy-4-hydroxyphenylglycolaldehyde + hydrogen peroxide in the intracellular. L-Normetanephrine:oxygen oxidoreductase (deaminating) (copper-containing) (EC 1.4.3.4), encoded by BSU6051_19020.
- H2O + dopamine + dioxygen <=> 3,4-dihydroxyphenylacetaldehyde + NH4(+) + hydrogen peroxide in the intracellular. 4-(2-Aminoethyl)-1,2-benzenediol:oxygen oxidoreductase(deaminating)(flavin-containing) (EC 1.4.3.21, 1.4.3.4, 1.4.3.6, 1.4.9.2), encoded by BSU6051_19020.
- H2O + 3-methoxytyramine + dioxygen <=> NH4(+) + hydrogen peroxide + (4-hydroxy-3-methoxyphenyl)acetaldehyde in the intracellular. 3-Methoxytyramine:oxygen oxidoreductase (deaminating) (copper-containing) (EC 1.4.3.4), encoded by BSU6051_19020.
- H2O + dioxygen + tyramine <=> NH4(+) + hydrogen peroxide + (4-hydroxyphenyl)acetaldehyde in the intracellular. Tyramine:oxygen oxidoreductase(deaminating)(flavin-containing) (EC 1.4.3.21, 1.4.3.22, 1.4.3.4, 1.4.3.6, 1.4.9.2), encoded by BSU6051_19020.
- H(+) + H2O + dioxygen + L-tyrosine zwitterion <=> H(+) + NH4(+) + 3-(4-hydroxyphenyl)pyruvate + hydrogen peroxide in the intracellular. L-Tyrosine:oxygen oxidoreductase (deaminating) (EC 1.4.3.2), encoded by BSU6051_09570 or BSU6051_22370 or BSU6051_22620.
- 2-oxoglutarate + L-tyrosine zwitterion <=> 3-(4-hydroxyphenyl)pyruvate + L-glutamate in the intracellular. L-tyrosine:2-oxoglutarate aminotransferase (EC 2.6.1.1, 2.6.1.5, 2.6.1.57, 2.6.1.9), encoded by BSU6051_09570 or BSU6051_22370 or BSU6051_22620.
- pyruvate + L-tyrosine zwitterion <=> 3-(4-hydroxyphenyl)pyruvate + L-alanine zwitterion in the intracellular. L-tyrosine:pyruvate aminotransferase (EC 2.6.1.58), encoded by BSU6051_09570 or BSU6051_22370 or BSU6051_22620.
- H2O + (3,4-dihydroxyphenyl)acetate + NAD(+) <=> H(+) + NADH(2-) + dioxygen + 4-hydroxyphenylacetate in the intracellular. 4-hydroxyphenylacetate,NADH:oxygen oxidoreductase (3-hydroxylating) (EC 1.14.14.9), encoded by BSU6051_18620.
- H2O + (3,4-dihydroxyphenyl)acetate + NAD(+) <=> H(+) + NADH(2-) + 3-hydroxyphenylacetate + dioxygen in the intracellular. 3-Hydroxyphenylacetate,NADH:oxygen oxidoreductase (3-hydroxylating) (EC 1.14.14.9), encoded by BSU6051_18620.

Genes: BSU6051_03910, BSU6051_19020, BSU6051_26970, BSU6051_18620, BSU6051_09570, BSU6051_22370, BSU6051_22620